# De Novo Triacylglycerol Biosynthesis TG(21:0/13:0/a-25:0) (SMP0109458, PW110501)

Organism: Bos taurus
Category: Metabolic

## Description
A triglyceride (TG, triacylglycerol, TAG, or triacylglyceride) is an ester derived from glycerol and three fatty acids. Triglycerides are the main constituents of body fat in humans and other animals, as well as vegetable fat. They are also present in the blood to enable the bidirectional transference of adipose fat and blood glucose from the liver, and are a major component of human skin oils (Wikipedia). De novo biosynthesis of triglycerides is also known as the phosphatidic acid pathway, and it is mainly associated with the liver and adipose tissue. All membrane-localized enzymes are coloured dark green in the image. First, dihydroxyacetone phosphate (or glycerone phosphate) from glycolysis is used by the cytosolic enzyme glycerol-3-phosphate dehydrogenase [NAD(+)] to synthesize sn-glycerol 3-phosphate. Second, the mitochondrial outer membrane enzyme glycerol-3-phosphate acyltransferase esterifies an acyl-group to the sn-1 position of sn-glycerol 3-phosphate to form 1-acyl-sn-glycerol 3-phosphate (lysophosphatidic acid or LPA). The next three steps are localized to the endoplasmic reticulum membrane. The enzyme 1-acyl-sn-glycerol-3-phosphate acyltransferase converts LPA into phosphatidic acid (1,2-diacyl-sn-glycerol 3-phosphate) by esterifying an acyl-group to the sn-2 position of the glycerol backbone. Next, magnesium-dependent phosphatidate phosphatase catalyzes the conversion of phosphatidic acid into diacylglycerol. Last, the enzyme diacylglycerol O-acyltransferase synthesizes triacylglycerol from diacylglycerol and a fatty acyl-CoA.

## Reactions and transport
1. NADH + Dihydroxyacetone phosphate + Hydrogen Ion => NAD + Glycerol 3-phosphate; catalysed by Glycerol-3-phosphate dehydrogenase [NAD(+)], cytoplasmic (GPD1)
2. Heneicosanoyl-CoA + Glycerol 3-phosphate => Coenzyme A + LPA(21:0/0:0); catalysed by Dihydroxyacetone phosphate acyltransferase (GNPAT)
3. Transport: LPA(21:0/0:0) [Mitochondrial Outer Membrane] => LPA(21:0/0:0) [Endoplasmic Reticulum Membrane]
4. LPA(21:0/0:0) + Tridecanoyl-CoA => Coenzyme A + PA(21:0/13:0); catalysed by 1-acyl-sn-glycerol-3-phosphate acyltransferase alpha (AGPAT1)
5. Water + PA(21:0/13:0) => Phosphate + DG(21:0/13:0/0:0); catalysed by Lipin 1 (LPIN1)
6. Anteisopentacosanoyl-CoA + DG(21:0/13:0/0:0) => Coenzyme A + TG(21:0/13:0/a-25:0); catalysed by Diacylglycerol O-acyltransferase 1 (DGAT1)

## Linked pathways
Glycolysis via Dihydroxyacetone phosphate

## Proteins
Glycerol-3-phosphate dehydrogenase [NAD(+)], cytoplasmic (GPD1, Q5EA88); Dihydroxyacetone phosphate acyltransferase (GNPAT, A4IF87); Lipin 1 (LPIN1, E1BPE8); Diacylglycerol O-acyltransferase 1 (DGAT1, Q8MK44); 1-acyl-sn-glycerol-3-phosphate acyltransferase alpha (AGPAT1, Q95JH2)

## Metabolites
Anteisopentacosanoyl-CoA; Coenzyme A; DG(21:0/13:0/0:0); Dihydroxyacetone phosphate; Glycerol 3-phosphate; Heneicosanoyl-CoA; Hydrogen Ion; LPA(21:0/0:0); NAD; NADH; PA(21:0/13:0); Phosphate; TG(21:0/13:0/a-25:0); Tridecanoyl-CoA; Water